Thiamine metabolism in Veillonella atypica
Subsystem of 39777.9 (emmamglass/PATHGENN), a genome-scale metabolic model of Veillonella atypica. It holds 7 reactions and 8 genes.
The model file names no subsystems; reactions are grouped by the subsystem or pathway that their identifiers have in BiGG, VMH, KEGG or MetaCyc, so a group may be only a fragment of its pathway.
Identifiers like vat:B7L28_01725 are KEGG genes, often of other species, which seem to stand in for this genome's matching genes.

- 4-Methyl-5--2-hydroxyethyl-thiazole + ATP <=> 4-Methyl-5--2-phosphoethyl-thiazole + ADP + H+ in the cytosol. Hydroxyethylthiazole Kinase (EC 2.7.1.50), encoded by vat:B7L28_01725.
- Glyceraldehyde3-phosphate + Pyruvate + H+ => 1-deoxy-D-xylulose5-phosphate + CO2 in the cytosol. 1-Deoxy-D-Xylulose-5-Phosphate Synthase (EC 2.2.1.7), encoded by vat:B7L28_08240.
- Toxopyrimidine + ATP <=> ADP + H+ + 4-Amino-5-phosphomethyl-2-methylpyrimidine in the cytosol. Hydroxymethylpyrimidine Kinase (Phosphorylating) (EC 2.7.1.49), encoded by vat:B7L28_01720.
- 4-Amino-5-phosphomethyl-2-methylpyrimidine + ATP <=> 4-Amino-2-methyl-5-diphosphomethylpyrimidine + ADP in the cytosol. Hydroxymethylpyrimidine Phosphokinase (EC 2.7.4.7), encoded by vat:B7L28_01720.
- Thiamine phosphate + H2O => Thiamin + Phosphate + H+ in the cytosol. Rxnqt-4191.D (EC 3.1.3.-, 3.1.3.100, 3.1.3.2), encoded by vat:B7L28_04140 or psuu:Psuf_007680 or llm:llmg_1854.
- TPP + H2O <=> Phosphate + H+ + Thiamine phosphate in the cytosol. Thiamin Diphosphate Phosphohydrolase (EC 3.6.1.15), encoded by vat:B7L28_04140 or psuu:Psuf_007680.
- ATP + Thiamine phosphate => ADP + TPP in the cytosol. ATP:thiamin-phosphate phosphotransferase (EC 2.7.4.16), encoded by bkw:BkAM31D_01490 or vat:B7L28_05095.

Genes: vat:B7L28_01725, vat:B7L28_08240, vat:B7L28_04140, psuu:Psuf_007680, llm:llmg_1854, bkw:BkAM31D_01490, vat:B7L28_05095, vat:B7L28_01720